Valine, leucine and isoleucine degradation in Enterococcus faecalis R712
Subsystem of 699186.6 (emmamglass/Bacterial_Pathogens_GENRE_Database), a genome-scale metabolic model of Enterococcus faecalis R712. It holds 15 reactions and 9 genes.
The model file names no subsystems; reactions are grouped by the subsystem or pathway that their identifiers have in BiGG, VMH, KEGG or MetaCyc, so a group may be only a fragment of its pathway.
Gene identifiers with a prefix, such as efi:OG1RF_10198, appear to be sequence matches in KEGG and can belong to other species.

1. (S)-Methylmalonate semialdehyde:NAD+ oxidoreductase (rxn32720_c), EC 1.2.1.3
   3-Oxo-2-methylpropanoate + H2O + NAD ⇌ Methylmalonate + NADH + 2 H+  (cytosol)
   Genes: efi:OG1RF_10198

2. 3-Hydroxy-2-methylpropanoate:NAD+ oxidoreductase (rxn35544_c), EC 1.1.1.31, 1.1.1.35
   (2R)-3-hydroxy-2-methylpropanoate + NAD ⇌ (2S)-2-methyl-3-oxopropanoate + NADH + H+  (cytosol)
   Genes: agg:C1N71_08175 or efa:EF2889

3. Valine Transaminase (rxn38055_c), EC 2.6.1.42, 2.6.1.6
   2-Oxoglutarate + L-Valine ⇌ L-Glutamate + 3-Methyl-2-oxobutanoate  (cytosol)
   Genes: efa:EF1793

4. Isoleucine Transaminase (rxn38053_c), EC 2.6.1.42
   2-Oxoglutarate + L-Isoleucine ⇌ L-Glutamate + 3MOP  (cytosol)
   Genes: efa:EF1793

5. BRANCHED-CHAINAMINOTRANSFERLEU-RXN (rxn38054_c), EC 2.6.1.42, 2.6.1.6, 2.6.1.67
   2-Oxoglutarate + L-Leucine ⇌ L-Glutamate + 4MOP  (cytosol)
   Genes: efa:EF1793

6. 3-methyl-2-oxobutanoate dehydrogenase, 4-Methyl-2-oxopentanoate transforming (rxn35554_c), EC 1.2.4.4
   TPP + 4MOP + H+ ⇌ 3-Methyl-1-hydroxybutyl-TPP + CO2  (cytosol)
   Genes: efa:EF1659 or vbs:EGM51_15505 or efa:EF1660

7. rxn07433 (rxn07433_c), EC 1.2.4.4
   Lipoamide + 3-Methyl-1-hydroxybutyl-TPP ⇌ S-(3-Methylbutanoyl)-dihydrolipoamide-E + TPP + H+  (cytosol)
   Genes: efa:EF1659 or vbs:EGM51_15505 or efa:EF1660

8. rxn07435 (rxn07435_c), EC 1.2.4.4
   Lipoamide + 2-Methyl-1-hydroxybutyl-TPP ⇌ S-(2-Methylbutanoyl)-dihydrolipoamide-E + TPP + H+  (cytosol)
   Genes: efa:EF1659 or vbs:EGM51_15505 or efa:EF1660

9. 3-methyl-2-oxobutanoate dehydrogenase, 3-Methyl-2-oxopentanoate transforming (rxn35553_c), EC 1.2.4.4
   3MOP + TPP + H+ ⇌ CO2 + 2-Methyl-1-hydroxybutyl-TPP  (cytosol)
   Genes: efa:EF1659 or vbs:EGM51_15505 or efa:EF1660

10. 3-methyl-2-oxobutanoate dehydrogenase, 2-Methyl-1-hydroxypropyl-ThPP transforming (rxn35551_c), EC 1.2.4.4
   2-Methyl-1-hydroxypropyl-TPP + Lipoamide ⇌ TPP + S-(2-Methylpropionyl)-dihydrolipoamide  (cytosol)
   Genes: efa:EF1659 or vbs:EGM51_15505 or efa:EF1660

11. 3-methyl-2-oxobutanoate dehydrogenase (rxn35549_c), EC 1.2.4.4
   TPP + H+ + 3-Methyl-2-oxobutanoate ⇌ CO2 + 2-Methyl-1-hydroxypropyl-TPP  (cytosol)
   Genes: efa:EF1659 or vbs:EGM51_15505 or efa:EF1660

12. Dihydrolipoyllysine-Residue (2-Methylpropanoyl)Transferase, Isobutyryl-Coa Forming (rxn35538_c), EC 2.3.1.168
   CoA + S-(2-Methylpropionyl)-dihydrolipoamide ⇌ Isobutyryl-CoA + Dihydrolipoamide  (cytosol)
   Genes: efa:EF1658

13. (S)-3-Hydroxyisobutyryl-CoA hydro-lyase (rxn02949_c), EC 4.2.1.17
   Methacrylyl-CoA + H2O ⇌ (S)-3-Hydroxyisobutyryl-CoA  (cytosol)
   Genes: dex:HWD60_13890

14. Enoyl-Coa Hydratase, 3-Hydroxyisovaleryl-Coa Forming (rxn35541_c), EC 4.2.1.17
   Dimethylacryloyl-CoA + H2O ⇌ 3-Hydroxyisovaleryl-CoA  (cytosol)
   Genes: dex:HWD60_13890

15. Unsaturated Acyl-Coa Hydratase (rxn37861_c), EC 4.2.1.17
   2-methyl-3-hydroxy-butyryl-CoA ⇌ Tiglyl-CoA + H2O  (cytosol)
   Genes: dex:HWD60_13890